One subsystem of Model Exported from COBRA Toolbox (emilpaulitz/PCM), a genome-scale metabolic model of an organism or community that the file does not name: 7 reactions and 5 genes.

1. AICAR transformylase, EC 2.1.2.3
   10-Formyltetrahydrofolate + 5-amino-1-(5-phospho-D-ribosyl)imidazole-4-carboxamide → 5,6,7,8-Tetrahydrofolate + 5-Formamidoimidazole-4-carboxamide ribotide  (chloroplast)
   Genes: ATAre_2_2G33930

2. PRAM_GAR lygase, EC 6.3.4.13
   Adenosine 5-triphosphate + Glycine + 5-phospho-beta-D-ribosylaminium → Adenosine 5-diphosphate + Orthophosphate + H+, proton + 5-phosphoribosylglycineamide  (chloroplast)
   Genes: ATAre_2_1G18620

3. MTHF_nfgar formyltransferase, EC 2.1.2.2
   10-Formyltetrahydrofolate + 5-phosphoribosylglycineamide → H+, proton + 5,6,7,8-Tetrahydrofolate + 5-phosphoribosyl-formylglycinamide  (chloroplast)
   Genes: ATAre_2_1G37730

4. FGAM_L-glutamate amido-ligase, EC 6.3.5.3
   H2O, water + Adenosine 5-triphosphate + Glutamine + 5-phosphoribosyl-formylglycinamide → Adenosine 5-diphosphate + Orthophosphate + Glutamate + H+, proton + 5-phosphoribosyl-N-formyl glycineamidine  (chloroplast)

5. 2-Formamido-5-phospo-ribosyl acetamide cyclo-ligase, EC 6.3.3.1
   Adenosine 5-triphosphate + 5-phosphoribosyl-N-formyl glycineamidine → Adenosine 5-diphosphate + Orthophosphate + H+, proton + 5-Aminoimidazole ribonucleotide  (chloroplast)
   Genes: ATAre_2_3G50190

6. PIMCAR carboxy-lyase, EC 4.1.1.21
   CO2, carbon dioxide + 5-Aminoimidazole ribonucleotide → H+, proton + 5-amino-1-(5-phosphonato-D-ribosyl)imidazolium-4-carboxylate  (chloroplast)
   Genes: ATAre_2_2G36500

7. SAICAR synthetase, EC 6.3.2.6
   Adenosine 5-triphosphate + Aspartate + 5-amino-1-(5-phosphonato-D-ribosyl)imidazolium-4-carboxylate → Adenosine 5-diphosphate + Orthophosphate + 2 H+, proton + (2S)-2-[5-amino-1-(5-O-phosphonato-beta-D-ribosyl)imidazole-4-carboxamido]succinate  (chloroplast)

Subsystem: IMP synthesis